De Novo Triacylglycerol Biosynthesis TG(22:0/16:0/i-14:0) (SMP0102523, PW103563)

Organism: Mus musculus
Category: Metabolic

Description:
A triglyceride (TG, triacylglycerol, TAG, or triacylglyceride) is an ester derived from glycerol and three fatty acids. Triglycerides are the main constituents of body fat in humans and other animals, as well as vegetable fat. They are also present in the blood to enable the bidirectional transference of adipose fat and blood glucose from the liver, and are a major component of human skin oils (Wikipedia). De novo biosynthesis of triglycerides is also known as the phosphatidic acid pathway, and it is mainly associated with the liver and adipose tissue. All membrane-localized enzymes are coloured dark green in the image. First, dihydroxyacetone phosphate (or glycerone phosphate) from glycolysis is used by the cytosolic enzyme glycerol-3-phosphate dehydrogenase [NAD(+)] to synthesize sn-glycerol 3-phosphate. Second, the mitochondrial outer membrane enzyme glycerol-3-phosphate acyltransferase esterifies an acyl-group to the sn-1 position of sn-glycerol 3-phosphate to form 1-acyl-sn-glycerol 3-phosphate (lysophosphatidic acid or LPA). The next three steps are localized to the endoplasmic reticulum membrane. The enzyme 1-acyl-sn-glycerol-3-phosphate acyltransferase converts LPA into phosphatidic acid (1,2-diacyl-sn-glycerol 3-phosphate) by esterifying an acyl-group to the sn-2 position of the glycerol backbone. Next, magnesium-dependent phosphatidate phosphatase catalyzes the conversion of phosphatidic acid into diacylglycerol. Last, the enzyme diacylglycerol O-acyltransferase synthesizes triacylglycerol from diacylglycerol and a fatty acyl-CoA.

Reactions and transport:
1. NADH + Dihydroxyacetone phosphate + Hydrogen Ion => NAD + Glycerol 3-phosphate; catalyst: Glycerol-3-phosphate dehydrogenase [NAD(+)], cytoplasmic (Gpd1)
2. Docosanoyl-CoA + Glycerol 3-phosphate => Coenzyme A + LPA(22:0/0:0); catalyst: Glycerol-3-phosphate acyltransferase 1, mitochondrial (Gpam)
3. Transport: LPA(22:0/0:0) [Mitochondrial Outer Membrane] => LPA(22:0/0:0) [Endoplasmic Reticulum Membrane]
4. Palmityl-CoA + LPA(22:0/0:0) => Coenzyme A + PA(22:0/16:0); catalyst: 1-acyl-sn-glycerol-3-phosphate acyltransferase beta (Agpat2)
5. Water + PA(22:0/16:0) => DG(22:0/16:0/0:0) + Phosphate; catalyst: Phosphatidate phosphatase LPIN1 (Lpin1)
6. DG(22:0/16:0/0:0) + Isotetradecanoyl-CoA => Coenzyme A + TG(22:0/16:0/i-14:0); catalyst: Diacylglycerol O-acyltransferase 1 (Dgat1)

Linked pathways:
Glycolysis via Dihydroxyacetone phosphate

Proteins:
Diacylglycerol O-acyltransferase 1 (Dgat1, Q9Z2A7); Glycerol-3-phosphate acyltransferase 1, mitochondrial (Gpam, Q61586); Phosphatidate phosphatase LPIN1 (Lpin1, Q91ZP3); 1-acyl-sn-glycerol-3-phosphate acyltransferase beta (Agpat2, Q8K3K7); Glycerol-3-phosphate dehydrogenase [NAD(+)], cytoplasmic (Gpd1, P13707)

Metabolites:
Coenzyme A; DG(22:0/16:0/0:0); Dihydroxyacetone phosphate; Docosanoyl-CoA; Glycerol 3-phosphate; Hydrogen Ion; Isotetradecanoyl-CoA; LPA(22:0/0:0); NAD; NADH; PA(22:0/16:0); Palmityl-CoA; Phosphate; TG(22:0/16:0/i-14:0); Water